Pathway: Tryptophan metabolism - Escherichia coli K-12 MDS42
KEGG pathway ecok00380
Organism: Escherichia coli K-12 MDS42 (Prokaryotes > Bacteria > Enterobacteria > Escherichia)
Genes are placed on KEGG's reference pathway by orthology. The organism may not use every step.
Class: Metabolism > Amino acid metabolism

Reactions
* L-Tryptophan => Indole. L-Tryptophan + H2O <=> Indole + Pyruvate + Ammonia (R00673, EC 4.1.99.1). Catalysed by tryptophanase: tnaA (ECMDS42_3145).
* 3-Hydroxyanthranilate => Cinnavalininate. 2 3-Hydroxyanthranilate + 4 Oxygen <=> Cinnavalininate + 2 Superoxide + 2 Hydrogen peroxide + 2 H+ (R02670, EC 1.11.1.21, 1.11.1.6). Catalysed by catalase: katE (ECMDS42_1407); catalase-peroxidase: katG (ECMDS42_3380).
* 2-Oxoadipate => Glutaryl-CoA. 2-Oxoadipate + CoA + NAD+ <=> Glutaryl-CoA + CO2 + NADH + H+ (R01933, EC 1.2.1.-). Catalysed by dihydrolipoyl dehydrogenase: lpd (ECMDS42_0107); 2-oxoglutarate dehydrogenase E2 component (dihydrolipoamide succinyltransferase): sucB (ECMDS42_0576).
* Crotonoyl-CoA => (S)-3-Hydroxybutanoyl-CoA. (S)-3-Hydroxybutanoyl-CoA <=> Crotonoyl-CoA + H2O (R03026, EC 4.2.1.17). Catalysed by 3-hydroxyacyl-CoA dehydrogenase / enoyl-CoA hydratase / 3-hydroxybutyryl-CoA epimerase: yfcX (ECMDS42_1912); 3-hydroxyacyl-CoA dehydrogenase / enoyl-CoA hydratase / 3-hydroxybutyryl-CoA epimerase / enoyl-CoA isomerase: fadB (ECMDS42_3284).
* (S)-3-Hydroxybutanoyl-CoA => Acetoacetyl-CoA. (S)-3-Hydroxybutanoyl-CoA + NAD+ <=> Acetoacetyl-CoA + NADH + H+ (R01975, EC 1.1.1.35). Catalysed by 3-hydroxyacyl-CoA dehydrogenase / enoyl-CoA hydratase / 3-hydroxybutyryl-CoA epimerase: yfcX; 3-hydroxyacyl-CoA dehydrogenase / enoyl-CoA hydratase / 3-hydroxybutyryl-CoA epimerase / enoyl-CoA isomerase: fadB.
* Acetoacetyl-CoA => Acetyl-CoA. 2 Acetyl-CoA <=> CoA + Acetoacetyl-CoA (R00238, EC 2.3.1.9). Catalysed by acetyl-CoA C-acetyltransferase: atoB (ECMDS42_1792), yqeF (ECMDS42_2352).
